Core_model_1_0_0_alpha (Subasree514/Flux_Simulations): TCAcyclevariationIV
Organism: an organism or community that the file does not name
3 reactions.

1. ISOCITDEH-RXN:Isocitrate dehydrogenase (NADP+), EC 1.1.1.42
   NADP + THREO-DS-ISO-CITRATE <-> 2-KETOGLUTARATE + CARBON-DIOXIDE + NADPH  (cytoplasm)

2. ISOCITDEH-RXN:Isocitrate dehydrogenase (NADP+), EC 1.1.1.42
   THREO-DS-ISO-CITRATE + NADP <-> NADPH + CARBON-DIOXIDE + 2-KETOGLUTARATE  (mitochondrion)

3. ISOCITDEH-RXN:Isocitrate dehydrogenase (NADP+), EC 1.1.1.42
   THREO-DS-ISO-CITRATE + NADP <-> CARBON-DIOXIDE + 2-KETOGLUTARATE + NADPH  (peroxisome)